One subsystem of Path2Models BMID000000142700, a genome-scale metabolic model of Clostridium stercorarium subsp. stercorarium (strain ATCC 35414 / DSM 8532 / NCIMB 11754): 18 reactions and 17 genes.
The model assigns no subsystems; reactions are grouped by the KEGG pathway of their KEGG reaction, so a group may be only a fragment of its pathway. Arrows are two-way because the pipeline did not curate directions.

- D-xylulose 5-phosphate(2-) <=> D-ribulose 5-phosphate(2-) in the intracellular. D-Ribulose-5-phosphate 3-epimerase (EC 5.1.3.1), encoded by Clst_1970.
- H(+) + D-ribulose 5-phosphate(2-) + ADP <=> ATP + D-Ribulose in the intracellular. ATP:D-ribulose 5-phosphotransferase (EC 2.7.1.16, 2.7.1.47), encoded by Clst_1559.
- acceptor beta-D-glucuronoside + H2O <=> D-glucopyranuronate + a primary alcohol in the intracellular. beta-D-glucuronoside glucuronosohydrolase (EC 3.2.1.31), encoded by Clst_1342 or Clst_2116.
- D-glucopyranuronate <=> D-fructuronate in the intracellular. D-glucuronate aldose-ketose-isomerase (EC 5.3.1.12), encoded by Clst_2021.
- H(+) + NADH(2-) + D-fructuronate <=> D-mannonate + NAD(+) in the intracellular. D-Mannonate:NAD+ 5-oxidoreductase (EC 1.1.1.57), encoded by Clst_0019.
- H2O + 2-dehydro-3-deoxy-D-gluconate <=> D-mannonate in the intracellular. D-mannonate hydro-lyase (EC 4.2.1.8), encoded by Clst_0438.
- L-arabinopyranose <=> L-Ribulose in the intracellular. L-Arabinose aldose-ketose-isomerase (EC 5.3.1.4), encoded by Clst_1561.
- H(+) + ADP + L-ribulose 5-phosphate(2-) <=> L-Ribulose + ATP in the intracellular. ATP:L-ribulose 5-phosphotransferase (EC 2.7.1.16), encoded by Clst_1559.
- D-xylulose 5-phosphate(2-) <=> L-ribulose 5-phosphate(2-) in the intracellular. L-ribulose-5-phosphate 4-epimerase (EC 5.1.3.4), encoded by Clst_1558.
- H(+) + D-xylulose 5-phosphate(2-) + ADP <=> ATP + D-Xylulose in the intracellular. ATP:D-xylulose 5-phosphotransferase (EC 2.7.1.17), encoded by Clst_0875.
- D-xylose <=> D-Xylulose in the intracellular. D-xylose aldose-ketose-isomerase (EC 5.3.1.5), encoded by Clst_0877.
- H(+) + diphosphate(3-) + UDP-D-glucose(2-) <=> H(+) + UTP (3-) + alpha-D-glucose 1-phosphate(2-) in the intracellular. UTP:alpha-D-glucose-1-phosphate uridylyltransferase (EC 2.7.7.9), encoded by Clst_0310.
- H2O + 2-dehydro-3-deoxy-D-gluconate <=> D-altronate in the intracellular. D-altronate hydro-lyase (2-dehydro-3-deoxy-D-gluconate-forming) (EC 4.2.1.7), encoded by Clst_0813.
- D-Tagaturonate <=> alpha-D-galacturonate in the intracellular. D-Galacturonate aldose-ketose-isomerase (EC 5.3.1.12), encoded by Clst_2021.
- H2O + a pectin <=> methanol + Pectate in the intracellular. Pectin pectylhydrolase (EC 3.1.1.11), encoded by Clst_2537.
- 2 5-dehydro-4-deoxy-D-glucuronate <=> 4-(4-deoxy-alpha-D-gluc-4-enuronosyl)-D-galacturonate in the intracellular. 4-(4-deoxy-alpha-D-galact-4-enuronosyl)-D-galacturonate lyase (EC 4.2.2.6), encoded by Clst_1660.
- 5-dehydro-4-deoxy-D-glucuronate <=> 3-deoxy-D-glycero-hexo-2,5-diulosonate in the intracellular. 5-Dehydro-4-deoxy-D-glucuronate ketol-isomerase (EC 5.3.1.17), encoded by Clst_0846.
- ATP + L-Xylulose <=> ADP + L-Xylulose 1-phosphate in the intracellular. ATP:L-xylulose 1-phosphotransferase (EC 2.7.1.5), encoded by Clst_0833.

Subsystem: Pentose and glucuronate interconversions